iCyn731 (Fxe/biomodels): Fatty acid biosynthesis
Organism: an organism or community that the file does not name
38 reactions and 15 genes.
The model file names no subsystems; reactions are grouped by the subsystem or pathway that their identifiers have in BiGG, VMH, KEGG or MetaCyc, so a group may be only a fragment of its pathway.

- ATP + Acetyl-CoA + H2CO3 -> H+ + ADP + Phosphate + Malonyl-CoA in the cytosol. Acetyl-CoA:carbon-dioxide ligase (ADP-forming) (EC 6.4.1.2), encoded by Cyan7425_0400 and Cyan7425_0680 and Cyan7425_1480 and Cyan7425_3866.
- Malonyl-CoA + ACP -> CoA + Malonyl-acyl-carrierprotein- in the cytosol. malonyl-ACP:[acyl-carrier-protein] transferase (EC 2.3.1.39), encoded by Cyan7425_3992.
- H+ + Octanoyl-ACP + Malonyl-acyl-carrierprotein- -> CO2 + 3-oxodecanoyl-acp + ACP in the cytosol. Octanoyl-[acyl-carrier protein]:malonyl-[acyl-carrier-protein] (EC 2.3.1.41), encoded by Cyan7425_4505 or Cyan7425_4505.
- H+ + NADPH + 3-oxodecanoyl-acp -> NADP + (R)-3-Hydroxydecanoyl-[acyl-carrier protein] in the cytosol. (3R)-3-Hydroxydecanoyl-[acyl-carrier-protein]:NADP+ oxidoreductase (EC 1.1.1.100), encoded by Cyan7425_1782.
- (R)-3-Hydroxydecanoyl-[acyl-carrier protein] -> H2O + (2E)-Decenoyl-[acp] in the cytosol. (3R)-3-Hydroxybutanoyl-[acyl-carrier-protein] hydro-lyase (EC 4.2.1.58), encoded by Cyan7425_4499.
- NADH + H+ + (2E)-Decenoyl-[acp] -> NAD + Decanoyl-ACP in the cytosol. Decanoyl-[acyl-carrier protein]:malonyl-CoA (EC 1.3.1.10), encoded by Cyan7425_4281.
- H+ + Decanoyl-ACP + Malonyl-acyl-carrierprotein- -> CO2 + 3-oxododecanoyl-acp + ACP in the cytosol. Decanoyl-[acyl-carrier protein]:malonyl-[acyl-carrier-protein] (EC 2.3.1.41), encoded by Cyan7425_4505 or Cyan7425_4505.
- H+ + NADPH + 3-oxododecanoyl-acp -> NADP + D-3-Hydroxydodecanoyl-[acp] in the cytosol. (3R)-3-Hydroxydodecanoyl-[acyl-carrier-protein]:NADP+ oxidoreductase (EC 1.1.1.100), encoded by Cyan7425_1782.
- D-3-Hydroxydodecanoyl-[acp] -> H2O + (2E)-Dodecenoyl-[acp] in the cytosol. (3R)-3-Hydroxybutanoyl-[acyl-carrier-protein] hydro-lyase (EC 4.2.1.58), encoded by Cyan7425_4499.
- NADH + H+ + (2E)-Dodecenoyl-[acp] -> NAD + Dodecanoyl-ACP in the cytosol. Dodecanoyl-[acyl-carrier protein]:malonyl-CoA (EC 1.3.1.10), encoded by Cyan7425_4281.
- H+ + Dodecanoyl-ACP + Malonyl-acyl-carrierprotein- -> CO2 + 3-oxotetradecanoyl-acp + ACP in the cytosol. dodecanoyl-[acyl-carrier-protein]:malonyl-[acyl-carrier-protein] (EC 2.3.1.41), encoded by Cyan7425_4505 or Cyan7425_4505.
- H+ + NADPH + 3-oxotetradecanoyl-acp -> NADP + HMA in the cytosol. (3R)-3-Hydroxytetradecanoyl-[acyl-carrier-protein]:NADP+ (EC 1.1.1.100), encoded by Cyan7425_1782.
- HMA -> H2O + (2E)-Tetradecenoyl-[acp] in the cytosol. (3R)-3-Hydroxypalmitoyl-[acyl-carrier-protein] hydro-lyase (EC 4.2.1.61), encoded by Cyan7425_4499.
- NADH + H+ + (2E)-Tetradecenoyl-[acp] -> NAD + Myristoyl-ACP in the cytosol. Tetradecanoyl-[acyl-carrier protein]:malonyl-CoA (EC 1.3.1.9), encoded by Cyan7425_4281.
- H+ + Myristoyl-ACP + Malonyl-acyl-carrierprotein- -> CO2 + 3-oxohexadecanoyl-acp + ACP in the cytosol. Tetradecanoyl-[acyl-carrier protein]:malonyl-[acyl-carrier-protein] (EC 2.3.1.41), encoded by Cyan7425_4505 or Cyan7425_4505.
- H+ + NADPH + 3-oxohexadecanoyl-acp -> NADP + R-3-hydroxypalmitoyl-acyl-carrierprotein- in the cytosol. (3R)-3-Hydroxypalmitoyl-[acyl-carrier-protein]:NADP+ oxidoreductase (EC 1.1.1.100), encoded by Cyan7425_1782.
- R-3-hydroxypalmitoyl-acyl-carrierprotein- -> H2O + (2E)-Hexadecenoyl-[acp] in the cytosol. (3R)-3-Hydroxypalmitoyl-[acyl-carrier-protein] hydro-lyase (EC 4.2.1.58), encoded by Cyan7425_4499.
- NADH + H+ + (2E)-Hexadecenoyl-[acp] -> NAD + hexadecanoyl-acp in the cytosol. Hexadecanoyl-[acyl-carrier protein]:malonyl-CoA (EC 1.3.1.10), encoded by Cyan7425_4281.
- hexadecanoyl-acp + Malonyl-acyl-carrierprotein- -> CO2 + ACP + 3-Oxostearoyl-[acp] in the cytosol. 3oxoacyl-acp synthase (c18:0) (EC 2.3.1.41), encoded by Cyan7425_4505.
- Acetyl-CoA + ACP -> CoA + Acetyl-ACP in the cytosol. acetyl-CoA:[acyl-carrier-protein] S-acetyltransferase (EC 2.3.1.38), encoded by Cyan7425_2500.
- H+ + Malonyl-acyl-carrierprotein- + Acetyl-ACP -> CO2 + Acetoacetyl-ACP + ACP in the cytosol. Acyl-[acyl-carrier-protein]:malonyl-[acyl-carrier-protein] (EC 2.3.1.41), encoded by Cyan7425_4505.
- H+ + NADPH + Acetoacetyl-ACP -> NADP + (R)-3-Hydroxybutanoyl-[acyl-carrier protein] in the cytosol. (3R)-3-Hydroxybutanoyl-[acyl-carrier protein]:NADP+ oxidoreductase (EC 1.1.1.100), encoded by Cyan7425_1782.
- (R)-3-Hydroxybutanoyl-[acyl-carrier protein] -> H2O + But-2-enoyl-[acyl-carrier protein] in the cytosol. (3R)-3-Hydroxybutanoyl-[acyl-carrier-protein] hydro-lyase (EC 4.2.1.58), encoded by Cyan7425_4499.
- H+ + NADPH + But-2-enoyl-[acyl-carrier protein] -> NADP + Butyryl-ACP in the cytosol. Butyryl-[acyl-carrier protein]:malonyl-CoA (EC 1.3.1.10), encoded by Cyan7425_4281.
- H+ + Malonyl-acyl-carrierprotein- + Butyryl-ACP -> CO2 + 3-Oxohexanoyl-[acp] + ACP in the cytosol. butyryl-[acyl-carrier protein]:malonyl-[acyl-carrier-protein] (EC 2.3.1.41), encoded by Cyan7425_4505 or Cyan7425_4505.
- H+ + NADPH + 3-Oxohexanoyl-[acp] -> NADP + D-3-Hydroxyhexanoyl-[acp] in the cytosol. (3R)-3-Hydroxyhexanoyl-[acyl-carrier-protein]:NADP+ oxidoreductase (EC 1.1.1.100), encoded by Cyan7425_1782.
- D-3-Hydroxyhexanoyl-[acp] -> H2O + (2E)-Hexenoyl-[acp] in the cytosol. (3R)-3-Hydroxybutanoyl-[acyl-carrier-protein] hydro-lyase (EC 4.2.1.58), encoded by Cyan7425_4499.
- NADH + H+ + (2E)-Hexenoyl-[acp] -> NAD + Hexanoyl-ACP in the cytosol. Hexanoyl-[acyl-carrier protein]:malonyl-CoA (EC 1.3.1.10), encoded by Cyan7425_4281.
- H+ + Hexanoyl-ACP + Malonyl-acyl-carrierprotein- -> CO2 + 3-oxooctanoyl-acp + ACP in the cytosol. hexanoyl-[acyl-carrier protein]:malonyl-[acyl-carrier-protein] (EC 2.3.1.41), encoded by Cyan7425_4505 or Cyan7425_4505.
- H+ + NADPH + 3-oxooctanoyl-acp -> NADP + (R)-3-Hydroxyoctanoyl-[acyl-carrier protein] in the cytosol. (3R)-3-Hydroxyoctanoyl-[acyl-carrier-protein]:NADP+ oxidoreductase (EC 1.1.1.100), encoded by Cyan7425_1782.
- (R)-3-Hydroxyoctanoyl-[acyl-carrier protein] -> H2O + (2E)-Octenoyl-[acp] in the cytosol. (3R)-3-Hydroxybutanoyl-[acyl-carrier-protein] hydro-lyase (EC 4.2.1.58), encoded by Cyan7425_4499.
- NADH + H+ + (2E)-Octenoyl-[acp] -> NAD + Octanoyl-ACP in the cytosol. Octanoyl-[acyl-carrier protein]:malonyl-CoA (EC 1.3.1.10), encoded by Cyan7425_4281.
- H+ + NADPH + 3-Oxostearoyl-[acp] -> NADP + 3-Hydroxystearoyl-[acp] in the cytosol. 3oxoacyl-acp reductase (c18:0) (EC 1.1.1.100), encoded by Cyan7425_1782.
- 3-Hydroxystearoyl-[acp] -> H2O + (2E)-Octadecenoyl-[acp] in the cytosol. 3hydroxyacyl-acp dehydratase (c18:0) (EC 4.2.1.61), encoded by Cyan7425_4499.
- NADH + H+ + (2E)-Octadecenoyl-[acp] -> NAD + Stearoyl-[acyl-carrier protein] in the cytosol. rxn07579 (EC 1.3.1.10), encoded by Cyan7425_4281.
- H+ + NADPH + (2E)-Tetradecenoyl-[acp] -> NADP + Myristoyl-ACP in the cytosol. Tetradecanoyl-[acyl-carrier protein]:malonyl-CoA (EC 1.3.1.10), encoded by Cyan7425_4281.
- H+ + Acetyl-CoA + Malonyl-acyl-carrierprotein- -> CoA + CO2 + Acetoacetyl-ACP in the cytosol. beta-ketoacyl-ACP synthase (2) (EC 2.3.1.41), encoded by Cyan7425_2500.
- H+ + ATP + CoA + Palmitate -> PPi + AMP + Palmitoyl-CoA in the cytosol. Palmitate:CoA ligase (AMP-forming) (EC 6.2.1.3), encoded by Cyan7425_1330 or Cyan7425_2876 or Cyan7425_4979 or Cyan7425_0001 or Cyan7425_3066.